One subsystem of SRR9275400.asm1 (Gibbons-Lab/2021_microbiome_course_data), a genome-scale metabolic model of an organism or community that the file does not name: 4 reactions and 2 genes.
The model file names no subsystems; reactions are grouped by the subsystem or pathway that their identifiers have in BiGG, VMH, KEGG or MetaCyc, so a group may be only a fragment of its pathway.

1. Cadmium  Cd2  transport out via proton antiport  cytosolexternal
   Cadmium [cytosol] + H+ [periplasm] => Cadmium [extracellular space] + H+ [cytosol]
   Genes: k79_113_13 and k79_38_47

2. Cadmium  Cd2  transport out via proton antiport  periplasmexternal
   Cadmium [periplasm] + H+ [periplasm] => Cadmium [extracellular space] + H+ [cytosol]
   Genes: k79_113_13 and k79_38_47

3. Zinc  Zn2  transport out via proton antiport  cytosolexternal
   H+ [periplasm] + Zinc [cytosol] => H+ [cytosol] + Zinc [extracellular space]
   Genes: k79_38_47 or (k79_113_13 and k79_38_47)

4. Zinc  Zn2  transport out via proton antiport  periplasmexternal
   H+ [periplasm] + Zinc [periplasm] => H+ [cytosol] + Zinc [extracellular space]
   Genes: k79_38_47 or (k79_113_13 and k79_38_47)

Genes: k79_113_13, k79_38_47

Subsystem: Heavy Metal Tolerance